Model Exported from COBRA Toolbox (emilpaulitz/PCM): Pyrimidine metabolism
Organism: an organism or community that the file does not name
35 reactions and 74 genes.

1. carbamoyl-phosphate:L-aspartate carbamoyltransferase (R01397), EC 2.1.3.2
   Aspartate + Carbamoyl phosphate => Orthophosphate + H+, proton + N-Carbamoyl-L-aspartate  (chloroplast)
   Genes: lcl_JACEGQ020000001.1_prot_KAH8519071.1_1038

2. ATP:dTDP phosphotransferase (R02093), EC 2.7.4.6
   Adenosine 5-triphosphate + H+, proton + dTDP <=> Adenosine 5-diphosphate + dTTP  (chloroplast)
   Genes: H0E87_022232

3. ATP:UMP phosphotransferase (R00158), EC 2.7.4.14, 2.7.4.22
   Adenosine 5-triphosphate + Uridine 5-phosphate <=> Adenosine 5-diphosphate + Uridine diphosphate  (chloroplast)
   Genes: H0E87_009918

4. ATP:dCDP phosphotransferase (R02326), EC 2.7.4.6
   Adenosine 5-triphosphate + H+, proton + dCDP <=> Adenosine 5-diphosphate + dCTP  (chloroplast)
   Genes: H0E87_022232

5. ATP:dUDP phosphotransferase (R02331), EC 2.7.4.6
   Adenosine 5-triphosphate + dUDP <=> Adenosine 5-diphosphate + dUTP  (chloroplast)
   Genes: H0E87_022232

6. ATP:CMP phosphotransferase (R00512), EC 2.7.4.14, 2.7.4.25
   Adenosine 5-triphosphate + Cytidine 5-monophosphate <=> Adenosine 5-diphosphate + CDP  (chloroplast)
   Note: Imported from aragem model, gpr from Uniprot

7. ATP:CDP phosphotransferase (R00570), EC 2.7.4.6
   Adenosine 5-triphosphate + CDP => Adenosine 5-diphosphate + Cytidine triphosphate  (chloroplast)
   Genes: H0E87_022232

8. dUTP nucleotidohydrolase (R02330), EC 3.6.1.39
   H2O, water + dUTP => Orthophosphate + H+, proton + dUDP  (chloroplast)
   Genes: lcl_JACEGQ020000001.1_prot_KAH8518085.1_291 or lcl_JACEGQ020000001.1_prot_KAH8518086.1_292 or lcl_JACEGQ020000001.1_prot_KAH8521567.1_3535 or lcl_JACEGQ020000002.1_prot_KAH8515029.1_138 or lcl_JACEGQ020000002.1_prot_KAH8517984.1_2584 or lcl_JACEGQ020000002.1_prot_KAH8517985.1_2585 or lcl_JACEGQ020000002.1_prot_KAH8518018.1_2551 or lcl_JACEGQ020000003.1_prot_KAH8513815.1_1500 or lcl_JACEGQ020000004.1_prot_KAH8511026.1_1200 or lcl_JACEGQ020000004.1_prot_KAH8511027.1_1201 or lcl_JACEGQ020000004.1_prot_KAH8511028.1_1202 or lcl_JACEGQ020000004.1_prot_KAH8511758.1_1933 or lcl_JACEGQ020000005.1_prot_KAH8507199.1_146 or lcl_JACEGQ020000005.1_prot_KAH8509691.1_2638 or lcl_JACEGQ020000007.1_prot_KAH8502918.1_738 or lcl_JACEGQ020000007.1_prot_KAH8503607.1_1427 or lcl_JACEGQ020000007.1_prot_KAH8503608.1_1428 or lcl_JACEGQ020000008.1_prot_KAH8501523.1_1943 or lcl_JACEGQ020000009.1_prot_KAH8499003.1_1318 or lcl_JACEGQ020000009.1_prot_KAH8499004.1_1319 or lcl_JACEGQ020000009.1_prot_KAH8499270.1_1585 or lcl_JACEGQ020000010.1_prot_KAH8497047.1_2139 or lcl_JACEGQ020000010.1_prot_KAH8497048.1_2140 or lcl_JACEGQ020000010.1_prot_KAH8497049.1_2142 or lcl_JACEGQ020000010.1_prot_KAH8497050.1_2141 or lcl_JACEGQ020000010.1_prot_KAH8497051.1_2143 or lcl_JACEGQ020000011.1_prot_KAH8493823.1_575 or lcl_JACEGQ020000011.1_prot_KAH8493824.1_574 or lcl_JACEGQ020000012.1_prot_KAH8492086.1_1270 or lcl_JACEGQ020000012.1_prot_KAH8492087.1_1271 or lcl_JACEGQ020000012.1_prot_KAH8492088.1_1272 or lcl_JACEGQ020000012.1_prot_KAH8492089.1_1273 or lcl_JACEGQ020000012.1_prot_KAH8492772.1_439 or lcl_JACEGQ020000013.1_prot_KAH8490761.1_112 or lcl_JACEGQ020000014.1_prot_KAH8489273.1_1492 or lcl_JACEGQ020000015.1_prot_KAH8486615.1_425 or lcl_JACEGQ020000015.1_prot_KAH8487573.1_1383 or lcl_JACEGQ020000016.1_prot_KAH8485064.1_452 or lcl_JACEGQ020000017.1_prot_KAH8483593.1_672 or lcl_JACEGQ020000017.1_prot_KAH8483594.1_673 or lcl_NC_040929.1_prot_YP_009555901.1_25 or lcl_NC_040929.1_prot_YP_009555904.1_28
   Note: Evidence and GPR from Uniprot or BRENDA

9. ATP:thymidine 5'-phosphotransferase (R01567), EC 2.7.1.145, 2.7.1.21
   Adenosine 5-triphosphate + H+, proton + Thymidine => Adenosine 5-diphosphate + dTMP  (chloroplast)
   Genes: H0E87_013629 or H0E87_027515
   Note: Imported from aragem model, gpr from Uniprot

10. ATP:deoxyuridine 5'-phosphotransferase (R02099), EC 2.7.1.145, 2.7.1.21
   Adenosine 5-triphosphate + H+, proton + Deoxyuridine => Adenosine 5-diphosphate + dUMP  (chloroplast)
   Genes: H0E87_013629 or H0E87_027515
   Note: Imported from aragem model, gpr from Uniprot

11. 5,10-methylenetetrahydrofolate,NADPH:dUMP C-methyltransferase (R06613), EC 2.1.1.148
   NADPH + H+, proton + 5,10-Methylenetetrahydrofolate + dUMP => NADP+ + 5,6,7,8-Tetrahydrofolate + dTMP  (chloroplast)
   Genes: lcl_JACEGQ020000009.1_prot_KAH8499065.1_1380
   Note: Evidence and GPR from Uniprot or BRENDA

12. 5,6-Dihydrouracil:NADP+ oxidoreductase (R00978), EC 1.3.1.2
   NADP+ + 5,6-Dihydrouracil <=> NADPH + H+, proton + Uracil  (chloroplast)
   Genes: H0E87_026158 or lcl_JACEGQ020000015.1_prot_KAH8487482.1_1292

13. 5,6-Dihydrothymine:NADP+ oxidoreductase (R01415), EC 1.3.1.2
   NADP+ + (R)-5,6-Dihydrothymine <=> NADPH + H+, proton + Thymine  (chloroplast)
   Genes: H0E87_026158 or lcl_JACEGQ020000015.1_prot_KAH8487482.1_1292

14. (S)-dihydroorotate amidohydrolase (R01993), EC 3.5.2.3
   H2O, water + (S)-Dihydroorotate <=> 2 H+, proton + N-Carbamoyl-L-aspartate  (chloroplast)
   Genes: lcl_JACEGQ020000007.1_prot_KAH8502267.1_87 or lcl_JACEGQ020000007.1_prot_KAH8502268.1_89 or lcl_JACEGQ020000007.1_prot_KAH8502269.1_88

15. dUTP nucleotidohydrolase (R02100), EC 3.6.1.23
   H2O, water + H+, proton + dUTP => Diphosphate, Pyrophosphate + dUMP  (chloroplast)
   Genes: unknown gene
   Note: Evidence and GPR from Uniprot or BRENDA

16. UMP:diphosphate phospho-alpha-D-ribosyltransferase (R00966), EC 2.4.2.9
   Diphosphate, Pyrophosphate + Uridine 5-phosphate <=> Uracil + 5-Phosphoribosyl 1-pyrophosphate  (chloroplast)
   Genes: H0E87_009527

17. orotidine-5'-phosphate:diphosphate phospho-alpha-D-ribosyl-transferase (R01870), EC 2.4.2.10
   Diphosphate, Pyrophosphate + Orotidine 5'-phosphate <=> 2 H+, proton + 5-Phosphoribosyl 1-pyrophosphate + Orotate  (chloroplast)
   Genes: Potri.003G198500 or Potri.001G026300
   Note: Evidence and GPR from Uniprot or BRENDA

18. 3-ureidopropanoate amidohydrolase (R00905), EC 3.5.1.6
   H2O, water + H+, proton + 3-Ureidopropionate => CO2, carbon dioxide + Ammonia + beta-Alanine  (chloroplast)
   Genes: unknown gene
   Note: Evidence and GPR from Uniprot or BRENDA

19. cytidine aminohydrolase (R01878), EC 3.5.4.5
   H2O, water + H+, proton + Cytidine => Ammonia + Uridine  (chloroplast)
   Genes: Potri.006G150600 or Potri.018G066400
   Note: Evidence and GPR from Uniprot or BRENDA

20. ATP:uridine 5'-phosphotransferase (R00964), EC 2.7.1.213, 2.7.1.48
   Adenosine 5-triphosphate + Uridine => Adenosine 5-diphosphate + H+, proton + Uridine 5-phosphate  (chloroplast)
   Genes: lcl_JACEGQ020000001.1_prot_KAH8519405.1_1372 or lcl_JACEGQ020000001.1_prot_KAH8519406.1_1373 or lcl_JACEGQ020000017.1_prot_KAH8483889.1_968
   Note: Imported from aragem model, gpr from Uniprot

21. UTP:formate 2'-oxidoreductase (R11635), EC 1.1.98.6
   Formate + Uridine triphosphate + H+, proton => H2O, water + CO2, carbon dioxide + dUTP  (chloroplast)
   Note: Evidence and GPR from Uniprot or BRENDA

22. cytidine-5'-monophosphate phosphohydrolase (R00511), EC 3.1.3.5, 3.1.3.91
   H2O, water + Cytidine 5-monophosphate => Orthophosphate + Cytidine  (chloroplast)
   Genes: lcl_JACEGQ020000010.1_prot_KAH8494981.1_73
   Note: Evidence and GPR from Uniprot or BRENDA

23. ATP:cytidine 5'-phosphotransferase (R00513), EC 2.7.1.213, 2.7.1.48
   Adenosine 5-triphosphate + Cytidine => Adenosine 5-diphosphate + Cytidine 5-monophosphate + H+, proton  (chloroplast)
   Genes: lcl_JACEGQ020000001.1_prot_KAH8519405.1_1372 or lcl_JACEGQ020000001.1_prot_KAH8519406.1_1373 or lcl_JACEGQ020000017.1_prot_KAH8483889.1_968
   Note: Imported from aragem model, gpr from Uniprot

24. ATP:pseudouridine 5'-phosphotransferase (R03315), EC 2.7.1.83
   Adenosine 5-triphosphate + H+, proton + Pseudouridine => Adenosine 5-diphosphate + Pseudouridine 5'-phosphate  (chloroplast)
   Genes: Potri.004G151600 or Potri.004G152100
   Note: Evidence and GPR from Uniprot or BRENDA

25. uracil hydro-lyase (adding D-ribose 5-phosphate;pseudouridine-5'-phosphate-forming) (R01055), EC 4.2.1.70
   2 H+, proton + Uracil + D-Ribose 5-phosphate <=> H2O, water + Pseudouridine 5'-phosphate  (chloroplast)
   Genes: Potri.013G154200 or Potri.009G048600 or Potri.002G014366 or Potri.005G199300 or Potri.002G014432 or Potri.005G247000 or Potri.001G254001
   Note: Evidence and GPR from Uniprot or BRENDA

26. uridine 5'-monophosphate phosphohydrolase (R00963), EC 3.1.3.5
   H2O, water + Uridine 5-phosphate => Orthophosphate + Uridine  (chloroplast)
   Genes: lcl_JACEGQ020000010.1_prot_KAH8494981.1_73
   Note: Evidence and GPR from Uniprot or BRENDA

27. GTP:uridine 5'-phosphotransferase (R00968), EC 2.7.1.48
   Guanosine triphosphate + Uridine => Guanosine diphosphate + H+, proton + Uridine 5-phosphate  (chloroplast)
   Genes: lcl_JACEGQ020000001.1_prot_KAH8519405.1_1372 or lcl_JACEGQ020000001.1_prot_KAH8519406.1_1373 or lcl_JACEGQ020000017.1_prot_KAH8483889.1_968
   Note: Imported from aragem model, gpr from Uniprot

28. deoxycytidine aminohydrolase (R02485), EC 3.5.4.5
   H2O, water + H+, proton + Deoxycytidine => Ammonia + Deoxyuridine  (chloroplast)
   Genes: Potri.006G150600 or Potri.018G066400
   Note: Evidence and GPR from Uniprot or BRENDA

29. dCMP aminohydrolase (R01663), EC 3.5.4.12
   H2O, water + H+, proton + dCMP => Ammonia + dUMP  (chloroplast)
   Genes: Potri.012G097800 or Potri.015G096400
   Note: Evidence and GPR from Uniprot or BRENDA

30. 5,6-dihydrouracil amidohydrolase (R02269), EC 3.5.2.2
   H2O, water + 5,6-Dihydrouracil <=> 3-Ureidopropionate  (chloroplast)
   Genes: unknown gene
   Note: Evidence and GPR from Uniprot or BRENDA

31. dCTP aminohydrolase (R02325), EC 3.5.4.13
   H2O, water + dCTP => Ammonia + 3 H+, proton + dUTP  (chloroplast)
   Note: Evidence and GPR from Uniprot or BRENDA

32. GTP:cytidine 5'-phosphotransferase (R00517), EC 2.7.1.48
   Guanosine triphosphate + Cytidine => Guanosine diphosphate + Cytidine 5-monophosphate + H+, proton  (chloroplast)
   Genes: lcl_JACEGQ020000001.1_prot_KAH8519405.1_1372 or lcl_JACEGQ020000001.1_prot_KAH8519406.1_1373 or lcl_JACEGQ020000017.1_prot_KAH8483889.1_968
   Note: Imported from aragem model, gpr from Uniprot

33. ATP:UDP phosphotransferase (R00156), EC 2.7.4.6
   Adenosine 5-triphosphate + Uridine diphosphate => Adenosine 5-diphosphate + Uridine triphosphate  (chloroplast)
   Genes: H0E87_022232

34. (S)-dihydroorotate:quinone oxidoreductase (R01868), EC 1.3.5.2
   Quinone + (S)-Dihydroorotate => Hydroquinone + Orotate  (chloroplast)
   Genes: lcl_JACEGQ020000005.1_prot_KAH8507948.1_895
   Note: Evidence and GPR from Uniprot or BRENDA

35. orotidine-5'-phosphate carboxy-lyase (UMP-forming) (R00965), EC 4.1.1.23
   Orotidine 5'-phosphate => CO2, carbon dioxide + 2 H+, proton + Uridine 5-phosphate  (chloroplast)
   Genes: Potri.003G198500 or Potri.001G026300
   Note: Evidence and GPR from Uniprot or BRENDA